One subsystem of Citrobacter_youngae_Metacyc (JunGeng/Microbiota-D3), a genome-scale metabolic model of Citrobacter youngae: 3 reactions and 2 genes.

reaction | equation | compartment | EC | gene rule | PMID
cytidine kinase | ATP + cytidine => ADP + CMP + H+ | system | 2.7.1.213 | udk | -
cytidine deaminase | cytidine + H+ + H2O => ammonium + uridine | system | 3.5.4.5 | WP_101741572.1 | -
uridine kinase | ATP + uridine => ADP + H+ + UMP | system | 2.7.1.48 | udk | -

Genes: udk, WP_101741572.1

Subsystem: pyrimidine ribonucleosides salvage I